Peptide metabolism in Citrobacter koseri ATCC BAA-895
Subsystem of AGORA 1.03 Citrobacter koseri ATCC BAA-895, a genome-scale metabolic model of Citrobacter koseri ATCC BAA-895. It holds 18 reactions and 9 genes.

reaction | equation | compartment | EC | gene rule | PMID
ALAASP1c: Hydrolysis of L-alanyl-L-aspartate | L-alanyl-L-aspartate + H2O <-> L-alanine + L-aspartate(1-) | cytosol | - | 6666666.58943.peg.221 or 6666666.58943.peg.355 or 6666666.58943.peg.2557 or (6666666.58943.peg.265 or 6666666.58943.peg.1960) or 6666666.58943.peg.1833 or 6666666.58943.peg.2757 or (6666666.58943.peg.3055 or 6666666.58943.peg.255) | -
ALAGLN1c: Hydrolysis of L-alanyl-L-glutamine | L-alanyl-L-glutamine + H2O <-> L-alanine + L-glutamine | cytosol | - | 6666666.58943.peg.221 or 6666666.58943.peg.355 or 6666666.58943.peg.2557 or (6666666.58943.peg.265 or 6666666.58943.peg.1960) or 6666666.58943.peg.1833 or 6666666.58943.peg.2757 or (6666666.58943.peg.3055 or 6666666.58943.peg.255) | -
ALAGLU1c: Hydrolysis of L-alanyl-L-glutamate | L-alanyl-L-glutamate + H2O <-> L-alanine + L-glutamate(1-) | cytosol | - | 6666666.58943.peg.221 or 6666666.58943.peg.355 or 6666666.58943.peg.2557 or (6666666.58943.peg.265 or 6666666.58943.peg.1960) or 6666666.58943.peg.1833 or 6666666.58943.peg.2757 or (6666666.58943.peg.3055 or 6666666.58943.peg.255) | -
ALAGLY1c: Hydrolysis of L-alanylglycine | L-alanylglycine + H2O <-> L-alanine + Glycine | cytosol | - | 6666666.58943.peg.221 or 6666666.58943.peg.355 or 6666666.58943.peg.2557 or (6666666.58943.peg.265 or 6666666.58943.peg.1960) or 6666666.58943.peg.1833 or 6666666.58943.peg.2757 or (6666666.58943.peg.3055 or 6666666.58943.peg.255) | -
ALAHIS1c: Hydrolysis of L-alanyl-L-histidine | L-alanyl-L-histidine + H2O <-> L-alanine + L-histidine | cytosol | - | 6666666.58943.peg.221 or 6666666.58943.peg.355 or 6666666.58943.peg.2557 or (6666666.58943.peg.265 or 6666666.58943.peg.1960) or 6666666.58943.peg.1833 or 6666666.58943.peg.2757 or (6666666.58943.peg.3055 or 6666666.58943.peg.255) | -
ALALEU1c: Hydrolysis of L-alanyl-L-leucine | L-alanyl-L-leucine + H2O <-> L-alanine + L-leucine | cytosol | - | 6666666.58943.peg.221 or 6666666.58943.peg.355 or 6666666.58943.peg.2557 or (6666666.58943.peg.265 or 6666666.58943.peg.1960) or 6666666.58943.peg.1833 or 6666666.58943.peg.2757 or (6666666.58943.peg.3055 or 6666666.58943.peg.255) | -
ALATHR1c: Hydrolysis of L-alanyl-L-threonine | L-alanyl-L-threonine + H2O <-> L-alanine + L-threonine | cytosol | - | 6666666.58943.peg.221 or 6666666.58943.peg.355 or 6666666.58943.peg.2557 or (6666666.58943.peg.265 or 6666666.58943.peg.1960) or 6666666.58943.peg.1833 or 6666666.58943.peg.2757 or (6666666.58943.peg.3055 or 6666666.58943.peg.255) | -
METALA1c: Hydrolysis of L-methionyl-L-alanine | H2O + L-methionyl-L-alanine <-> L-alanine + L-methionine | cytosol | - | 6666666.58943.peg.355 or 6666666.58943.peg.221 or 6666666.58943.peg.2757 or (6666666.58943.peg.3055 or 6666666.58943.peg.255) or 6666666.58943.peg.2557 or 6666666.58943.peg.1833 or (6666666.58943.peg.265 or 6666666.58943.peg.1960) | -
GLYMET1c: Hydrolysis of Glycyl-L-methionine | Glycyl-L-methionine + H2O <-> Glycine + L-methionine | cytosol | - | 6666666.58943.peg.221 or 6666666.58943.peg.355 or 6666666.58943.peg.2557 or (6666666.58943.peg.265 or 6666666.58943.peg.1960) or 6666666.58943.peg.1833 or 6666666.58943.peg.2757 or (6666666.58943.peg.3055 or 6666666.58943.peg.255) | -
GLYASN1c: Hydrolysis of Glycyl-L-asparagine | Glycyl-L-asparagine + H2O <-> L-asparagine + Glycine | cytosol | - | 6666666.58943.peg.221 or 6666666.58943.peg.355 or 6666666.58943.peg.2557 or (6666666.58943.peg.265 or 6666666.58943.peg.1960) or 6666666.58943.peg.1833 or 6666666.58943.peg.2757 or (6666666.58943.peg.3055 or 6666666.58943.peg.255) | -
GLYASP1c: Hydrolysis of Glycyl-L-aspartate | Glycyl-L-aspartate + H2O <-> L-aspartate(1-) + Glycine | cytosol | - | 6666666.58943.peg.221 or 6666666.58943.peg.355 or 6666666.58943.peg.2557 or (6666666.58943.peg.265 or 6666666.58943.peg.1960) or 6666666.58943.peg.1833 or 6666666.58943.peg.2757 or (6666666.58943.peg.3055 or 6666666.58943.peg.255) | -
GLYGLN1c: Hydrolysis of Glycyl-L-glutamine | Glycyl-L-glutamine + H2O <-> L-glutamine + Glycine | cytosol | - | 6666666.58943.peg.221 or 6666666.58943.peg.355 or 6666666.58943.peg.2557 or (6666666.58943.peg.265 or 6666666.58943.peg.1960) or 6666666.58943.peg.1833 or 6666666.58943.peg.2757 or (6666666.58943.peg.3055 or 6666666.58943.peg.255) | -
GLYGLU1c: Hydrolysis of Glycyl-L-glutamate | Glycyl-L-glutamate + H2O <-> L-glutamate(1-) + Glycine | cytosol | - | 6666666.58943.peg.221 or 6666666.58943.peg.355 or 6666666.58943.peg.2557 or (6666666.58943.peg.265 or 6666666.58943.peg.1960) or 6666666.58943.peg.1833 or 6666666.58943.peg.2757 or (6666666.58943.peg.3055 or 6666666.58943.peg.255) | -
GLYLEUHYDROc: Hydrolysis of Glycylleucine | Glycylleucine + H2O <-> Glycine + L-leucine | cytosol | 3.4.11.2 | 6666666.58943.peg.221 or 6666666.58943.peg.355 or 6666666.58943.peg.2557 or (6666666.58943.peg.265 or 6666666.58943.peg.1960) or 6666666.58943.peg.1833 or 6666666.58943.peg.2757 or (6666666.58943.peg.3055 or 6666666.58943.peg.255) | -
GLYPHEHYc: Hydrolysis of Glycylphenylalanine | Glycylphenylalanine + H2O <-> Glycine + L-phenylalanine | cytosol | 3.4.11.2, 3.4.13 | 6666666.58943.peg.221 or 6666666.58943.peg.355 or 6666666.58943.peg.2557 or (6666666.58943.peg.265 or 6666666.58943.peg.1960) or 6666666.58943.peg.1833 or 6666666.58943.peg.2757 or (6666666.58943.peg.3055 or 6666666.58943.peg.255) | -
GLYPROPRO1c: Hydrolysis of Prolylglycine | Glycylproline + H2O <-> Glycine + L-proline | cytosol | 3.4.13.18 | 6666666.58943.peg.221 or 6666666.58943.peg.355 or 6666666.58943.peg.2557 or (6666666.58943.peg.265 or 6666666.58943.peg.1960) or 6666666.58943.peg.1833 or 6666666.58943.peg.2757 or (6666666.58943.peg.3055 or 6666666.58943.peg.255) | -
GLYTYR1c: Hydrolysis of Glycyl-L-tyrosine | Glycyl-L-tyrosine + H2O <-> Glycine + L-tyrosine | cytosol | - | 6666666.58943.peg.221 or 6666666.58943.peg.355 or 6666666.58943.peg.2557 or (6666666.58943.peg.265 or 6666666.58943.peg.1960) or 6666666.58943.peg.1833 or 6666666.58943.peg.2757 or (6666666.58943.peg.3055 or 6666666.58943.peg.255) | -
AMPTASEGC: Gly-Cys aminopeptidase | Gly-Cys + H2O -> L-cysteine + Glycine | cytosol | - | 6666666.58943.peg.221 or 6666666.58943.peg.355 or 6666666.58943.peg.2557 or (6666666.58943.peg.265 or 6666666.58943.peg.1960) or 6666666.58943.peg.1833 or 6666666.58943.peg.2757 or (6666666.58943.peg.3055 or 6666666.58943.peg.255) | -